Pyrimidine synthesis in Lactobacillus johnsonii ATCC 33200
Subsystem of AGORA2 Lactobacillus johnsonii ATCC 33200, a genome-scale metabolic model of Lactobacillus johnsonii ATCC 33200, version 2.01. It holds 22 reactions and 19 genes.
Reactions are grouped by the subsystem they have in other AGORA2 strains.

1. Carbamoyl-Phosphate Synthase (Glutamine-Hydrolysing), EC 6.3.5.5
   2 ATP + L-glutamine + Water + Bicarbonate => 2 ADP + Carbamoyl phosphate + L-glutamate + 2 proton + hydrogenphosphate  (cytoplasm)
   Genes: 525330.3.914_1.peg or 525330.3.915_4.peg or 525330.3.980_1.peg or 525330.3.981_4.peg
   Rhea 18636; KEGG R00575; MetaNetX MNXR96485

2. aspartate carbamoyltransferase, EC 2.1.3.2
   L-aspartate + Carbamoyl phosphate => N-Carbamoyl-L-aspartate + proton + hydrogenphosphate  (cytoplasm)
   Genes: 525330.3.983_5.peg
   Rhea 20016; KEGG R01397; MetaNetX MNXR96080

3. Dihydroorotase, EC 3.5.2.3
   (S)-dihydroorotate + Water <=> N-Carbamoyl-L-aspartate + proton  (cytoplasm)
   Genes: 525330.3.982_6.peg
   Rhea 24299; KEGG R01993; MetaNetX MNXR97428

4. CTP Synthase (Glutamine), EC 6.3.4.2
   ATP + L-glutamine + Water + UTP => ADP + CTP + L-glutamate + 2 proton + hydrogenphosphate  (cytoplasm)
   Genes: 525330.3.1292_19.peg
   Rhea 26429; KEGG R00573; MetaNetX MNXR96945

5. Fumarate dependent DHORD, EC 1.3.98.1
   (S)-dihydroorotate + Fumarate => Orotate + Succinate  (cytoplasm)
   Genes: 525330.3.985_9.peg

6. Orotidine-5-phosphate pyrophosphate phosphoribosyltransferase, EC 2.4.2.10
   Orotate + 5-Phospho-alpha-D-ribose 1-diphosphate => Orotidine 5-phosphate + Diphosphate  (cytoplasm)
   Genes: 525330.3.987_13.peg
   MetaNetX MNXR69599

7. Orotidine-5-Phosphate Decarboxylase, EC 4.1.1.23
   proton + Orotidine 5-phosphate => Carbon dioxide + UMP  (cytoplasm)
   Genes: 525330.3.986_14.peg
   Rhea 11599; KEGG R00965; MetaNetX MNXR102190

8. Uridine Kinase (ATP:Uridine), EC 2.7.1.213, 2.7.1.48
   ATP + Uridine => ADP + proton + UMP  (cytoplasm)
   Genes: FC22_RS01965 or WP_034525107.1 or WP_034525152.1
   KEGG R00964; MetaNetX MNXR105162

9. cytidine kinase (dCTP:Cytidine), EC 2.7.1.48
   Cytidine + dCTP => CMP + dCDP + proton  (cytoplasm)
   Genes: FC22_RS01965
   MetaNetX MNXR73903

10. cytidine kinase (dUTP:Cytidine), EC 2.7.1.48
   Cytidine + dUTP => CMP + dUDP + proton  (cytoplasm)
   Genes: FC22_RS01965
   MetaNetX MNXR73904

11. cytidine kinase (dATP:Cytidine), EC 2.7.1.48
   Cytidine + dATP => CMP + dADP + proton  (cytoplasm)
   Genes: FC22_RS01965
   MetaNetX MNXR59265

12. cytidine kinase (dGTP:Cytidine), EC 2.7.1.48
   Cytidine + dGTP => CMP + dGDP + proton  (cytoplasm)
   Genes: FC22_RS01965
   MetaNetX MNXR73843

13. cytidine kinase (dTTP:Cytidine), EC 2.7.1.48
   Cytidine + dTTP => CMP + dTDP + proton  (cytoplasm)
   Genes: FC22_RS01965
   MetaNetX MNXR73844

14. uridine kinase (GTP:Uridine), EC 2.7.1.48
   GTP + Uridine => GDP + proton + UMP  (cytoplasm)
   Genes: FC22_RS01965 or WP_034525107.1 or WP_034525152.1
   KEGG R00968; MetaNetX MNXR105163

15. uridine kinase (ITP:Uridine), EC 2.7.1.48
   ITP(3-) + Uridine => proton + IDP(3-) + UMP  (cytoplasm)
   Genes: FC22_RS01965 or WP_034525152.1 or WP_034525107.1
   KEGG R00970; MetaNetX MNXR105164

16. uridine kinase (UTP:Uridine), EC 2.7.1.48
   Uridine + UTP => proton + UDP + UMP  (cytoplasm)
   Genes: FC22_RS01965
   MetaNetX MNXR73712

17. uridine kinase (dCTP:Uridine), EC 2.7.1.48
   dCTP + Uridine => dCDP + proton + UMP  (cytoplasm)
   Genes: FC22_RS01965
   MetaNetX MNXR73895

18. uridine kinase (dUTP:Uridine), EC 2.7.1.48
   dUTP + Uridine => dUDP + proton + UMP  (cytoplasm)
   Genes: FC22_RS01965
   MetaNetX MNXR73896

19. uridine kinase (dATP:Uridine), EC 2.7.1.48
   dATP + Uridine => dADP + proton + UMP  (cytoplasm)
   Genes: FC22_RS01965
   MetaNetX MNXR59266

20. uridine kinase (dGTP:Uridine), EC 2.7.1.48
   dGTP + Uridine => dGDP + proton + UMP  (cytoplasm)
   Genes: FC22_RS01965
   MetaNetX MNXR73814

21. uridine kinase (dTTP:Uridine), EC 2.7.1.48
   dTTP + Uridine => dTDP + proton + UMP  (cytoplasm)
   Genes: FC22_RS01965
   MetaNetX MNXR73845

22. yUMP synthetase, EC 4.2.1.70
   alpha-D-Ribose 5-phosphate + uracil <=> Water + Pseudouridine 5-phosphate  (cytoplasm)
   Genes: (FC22_RS02700 and FC22_RS05410) or (FC22_RS07140 and unknown genes and FC22_RS00595 and (WP_023599665.1 or FC22_RS06565) and unknown gene)
   MetaNetX MNXR70083

Genes: 525330.3.983_5.peg, 525330.3.914_1.peg, 525330.3.915_4.peg, 525330.3.980_1.peg, 525330.3.981_4.peg, 525330.3.1292_19.peg, 525330.3.985_9.peg, 525330.3.982_6.peg, 525330.3.986_14.peg, 525330.3.987_13.peg, FC22_RS01965, WP_034525107.1, WP_034525152.1, FC22_RS02700, FC22_RS05410, FC22_RS07140, FC22_RS00595, WP_023599665.1, FC22_RS06565